One subsystem of Model Exported from COBRA Toolbox (LucianaMartins26/DielModels), a genome-scale metabolic model of Arabidopsis thaliana: 23 reactions and 34 genes.

1. carbonic anhydrase 1, chloroplast / carbonate dehydratase 1 (CA1), EC 4.2.1.1
   CO2_m Day + H2O_m Day -> H+_m Day + HCO3- Day  (unknownCompartment5 Day)
   Genes: ACA5 or ACA7 or BCA3 or BCA6 or BCA4 or ACA2 or CA1 or ACA1 or ACA4 or ACA6 or ACA3 or CA2

2. glutamate dehydrogenase, putative, mitochondrial, EC 1.4.1.2, 1.4.1.4
   H2O_m Day + L-Glutamate_m Day + NAD+ Day -> 2-Oxoglutarate_m Day + H+_m Day + NADH Day + NH3_m Day  (unknownCompartment5 Day)
   Genes: AT1G51720

3. glutamate-ammonia ligase (EC 6.3.1.2) precursor, chloroplast (clone lambdaAtgsl1) (pir||S18600); chloroplast and mitochondrial
   ATP_m Day + L-Glutamate_m Day + NH3_m Day -> ADP_m Day + L-Glutamine_m Day + Orthophosphate_m Day  (unknownCompartment5 Day)
   Genes: GLN1;5 or GLN1.3 or GS2 or GSR 1

4. phenylalanine ammonia-lyase 1 (PAL1), EC 4.3.1.24, 4.3.1.25
   L-Phenylalanine Day <-> NH3_c Day + trans-Cinnamate Day  (unknownCompartment3 Day)
   Genes: PAL1 or PAL4 or PAL2 or PAL3

5. glutamine synthetase, putative, cytosolic, EC 6.3.1.2
   ATP_c Day + L-Glutamate_c Day + NH3_c Day <-> ADP_c Day + L-Glutamine_c Day + Orthophosphate_c Day  (unknownCompartment3 Day)
   Genes: GLN1;5 or GLN1.3 or GS2 or GSR 1

6. Carbon-dioxide:ammonia ligase, EC 6.3.4.16
   2 ATP_c Day + CO2_c Day + H2O_c Day + NH3_c Day <-> 2 ADP_c Day + Carbamoyl phosphate Day + Orthophosphate_c Day  (unknownCompartment3 Day)
   Genes: CARB

7. glutamate synthase [NADH], chloroplast, putative, EC 1.4.1.13
   2-Oxoglutarate_c Day + H+_c Day + L-Glutamine_c Day + NADPH Day -> 2 L-Glutamate_c Day + NADP+ Day  (unknownCompartment3 Day)
   Genes: GLT1 Closed in the default model.

8. glutamate dehydrogenase, putative, EC 1.4.1.2, 1.4.1.3
   H2O_c Day + L-Glutamate_c Day + NAD+ Day -> 2-Oxoglutarate_c Day + H+_c Day + NADH Day + NH3_c Day  (unknownCompartment3 Day)
   Genes: GDH3 or GDH2 or GDH1

9. ferredoxin--nitrite reductase, putative, EC 1.7.7.1
   7 H+_c Day + Nitrite_c Day + 6 Reduced ferredoxin Day -> 2 H2O_c Day + NH3_c Day + 6 Oxidized ferredoxin Day  (unknownCompartment3 Day)
   Genes: NIR1

10. carbonic anhydrase 1, chloroplast / carbonate dehydratase 1 (CA1), EC 4.2.1.1
   CO2_c Day + H2O_c Day -> H+_c Day + HCO3- Day  (unknownCompartment3 Day)
   Genes: ACA5 or ACA7 or BCA3 or BCA6 or BCA4 or ACA2 or CA1 or ACA1 or ACA4 or ACA6 or ACA3 or CA2

11. cyanate lyase family, EC 4.2.1.104
   Cyanate Day + H+_c Day + HCO3- Day <-> CO2_c Day + Carbamate Day  (unknownCompartment3 Day)
   Genes: CYN

12. aminomethyltransferase, putative, EC 2.1.2.10
   Glycine_c Day + NAD+ Day + Tetrahydrofolate Day <-> 5,10-Methylenetetrahydrofolate Day + CO2_c Day + H+_c Day + NADH Day + NH3_c Day  (unknownCompartment3 Day)
   Genes: AT1G11860

13. nitrate reductase 2 (NR2), EC 1.7.1.2
   H+_c Day + NADH Day + Nitrate_c Day -> H2O_c Day + NAD+ Day + Nitrite_c Day  (unknownCompartment3 Day)

14. asparaginase, EC 3.5.1.38
   H2O_c Day + L-Asparagine Day -> L-Aspartate_c Day + NH3_c Day  (unknownCompartment3 Day)

15. asparagine synthetase 1 [glutamine-hydrolyzing] / glutamine-dependent asparagine synthetase 1 (ASN1), EC 6.3.5.4
   ATP_c Day + H2O_c Day + L-Aspartate_c Day + L-Glutamine_c Day -> AMP_c Day + L-Asparagine Day + L-Glutamate_c Day + Pyrophosphate_c Day  (unknownCompartment3 Day)
   Genes: ASN1 or ASN3 or ASN2

16. L-Cystathionine Lysteine-lyase (deaminating), EC 4.4.1.1
   2-Oxobutanoate Day + L-Cysteine Day + NH3_c Day -> H2O_c Day + L-Cystathionine Day  (unknownCompartment3 Day)

17. nitrilase 2 (NIT2), EC 3.5.5.2, 3.5.5.5, 3.5.5.7
   2 H2O_c Day + Nitrile Day -> Carboxylate Day + NH3_c Day  (unknownCompartment3 Day)

18. glutamate synthase, chloroplast (GLU2) / ferredoxin-dependent glutamate synthase (Fd-GOGAT 2), EC 1.4.7.1
   2-Oxoglutarate_p Day + L-Glutamine_p Day + 2 Reduced ferredoxin Day -> 2 L-Glutamate_p Day + 2 Oxidized ferredoxin Day  (unknownCompartment6 Day)
   Genes: GLU2 or GLU1

19. glutamate-ammonia ligase (EC 6.3.1.2) precursor, chloroplast (clone lambdaAtgsl1) (pir||S18600); chloroplast and mitochondrial
   ATP_p Day + L-Glutamate_p Day + NH3_p Day -> ADP_p Day + L-Glutamine_p Day + Orthophosphate_p Day  (unknownCompartment6 Day)
   Genes: GLN1;5 or GLN1.3 or GS2 or GSR 1

20. glutamate synthase, NADH-dependent glutamate synthase, located in plastid, EC 1.4.1.14
   2-Oxoglutarate_p Day + H+_p Day + L-Glutamine_p Day + NADH Day -> 2 L-Glutamate_p Day + NAD+ Day  (unknownCompartment6 Day)
   Genes: GLT1 Closed in the default model.

21. carbonic anhydrase 1, chloroplast / carbonate dehydratase 1 (CA1), EC 4.2.1.1
   CO2_p Day + H2O_p Day -> H+_p Day + HCO3- Day  (unknownCompartment6 Day)
   Genes: ACA5 or ACA7 or BCA3 or BCA6 or BCA4 or ACA2 or CA1 or ACA1 or ACA4 or ACA6 or ACA3 or CA2

22. ferredoxin--nitrite reductase, putative, EC 1.7.7.1
   7 H+_p Day + Nitrite_p Day + 6 Reduced ferredoxin Day -> 2 H2O_p Day + NH3_p Day + 6 Oxidized ferredoxin Day  (unknownCompartment6 Day)
   Genes: NIR1

23. Carbon-dioxide:ammonia ligase, EC 6.3.4.16
   2 ATP_p Day + CO2_p Day + H2O_p Day + NH3_p Day -> 2 ADP_p Day + Carbamoyl phosphate Day + Orthophosphate_p Day  (unknownCompartment6 Day)
   Genes: CARB Closed in the default model.

Genes: GLU2, GLU1, GLT1, ACA5, ACA7, BCA3, BCA6, BCA4, ACA2, CA1, ACA1, ACA4, ACA6, ACA3, CA2, GDH3, GDH2, GDH1, AT1G51720, GLN1;5, GLN1.3, GS2, GSR 1, ASN1, ASN3, ASN2, PAL1, PAL4, PAL2, PAL3, NIR1, AT1G11860, CYN, CARB

Subsystem: Nitrogen metabolism